2-aminoethylphosphonate biosynthesis in an organism or community that the file does not name
Subsystem of C_beijerinckii_13821 (DriesClose/Validation-PaRMMoSaHN), a genome-scale metabolic model of an organism or community that the file does not name. It holds 3 reactions and 2 genes.

1. Phosphoenolpyruvate 2,3-phosphonomutase, EC 5.4.2.9
   Phosphoenolpyruvate <-> 3-Phosphonopyruvate  (cytosol)
   Genes: EGBHEG_09550

2. 3-phosphonopyruvate carboxy-lyase, EC 4.1.1.82
   2 H+ + 3-Phosphonopyruvate -> CO2 + Phosphonoacetaldehyde  (cytosol)

3. (2-Aminoethyl)phosphonate:pyruvate aminotransferase, EC 2.6.1.37
   Pyruvate + Ciliatine <-> L-Alanine + Phosphonoacetaldehyde  (cytosol)
   Genes: EGBHEG_09560

Genes: EGBHEG_09550, EGBHEG_09560